Paenibacillus_SEED_model (davidarturolr/BCOM4102): Butanoate metabolism
Organism: an organism or community that the file does not name
4 reactions and 8 genes.
The model file names no subsystems; reactions are grouped by the subsystem or pathway that their identifiers have in BiGG, VMH, KEGG or MetaCyc, so a group may be only a fragment of its pathway.

reaction | equation | compartment | EC | gene rule | PMID
rxn02112_c0: R Butane 2 3 diol NAD plus oxidoreductase | NAD + BDOH <-> NADH + H+ + ACTN | cytosol_0 | 1.1.1.4 | fig|6666666.757261.peg.1613 or fig|6666666.757261.peg.638 | -
rxn02115_c0: Acetoin racemase | ACTN <-> (S)-Acetoin | cytosol_0 | 5.1.2.4 | fig|6666666.757261.peg.3997 | -
rxn02527_c0: rxn02527 | NADH + H+ + Butanal <-> NAD + n-Butanol | cytosol_0 | 1.1.1.- | fig|6666666.757261.peg.2718 and unknown gene | -
rxn00988_c0: Acetoacetate:CoA ligase (AMP-forming) | ATP + CoA + Acetoacetate -> PPi + AMP + H+ + Acetoacetyl-CoA | cytosol_0 | 6.2.1.16 | unknown gene and (fig|6666666.757261.peg.461 or fig|6666666.757261.peg.3527 or fig|6666666.757261.peg.3322 or fig|6666666.757261.peg.679) | -

Genes: fig|6666666.757261.peg.1613, fig|6666666.757261.peg.638, fig|6666666.757261.peg.3997, fig|6666666.757261.peg.2718, fig|6666666.757261.peg.461, fig|6666666.757261.peg.3527, fig|6666666.757261.peg.3322, fig|6666666.757261.peg.679